A KEGG organism pathway
Organism: Listeria monocytogenes NE dc2014 (Prokaryotes > Bacteria > Bacilli > Listeria)
Derived from the reference map by orthology, which does not show that the pathway is active here.

## Reactions
- D-Ornithine <=> 5-Amino-2-oxopentanoic acid. D-Ornithine + 2-Oxo acid <=> 5-Amino-2-oxopentanoic acid + D-Amino acid (R02459, EC 2.6.1.21). Catalysed by D-alanine transaminase: CQ02_08290.
- D-Arginine <=> 5-Guanidino-2-oxopentanoate. D-Arginine + 2-Oxo acid <=> 5-Guanidino-2-oxopentanoate + D-Amino acid (R02924, EC 2.6.1.21). Catalysed by D-alanine transaminase: CQ02_08290.
- L-Alanine <=> D-Alanine (R00401, EC 5.1.1.1). Catalysed by alanine racemase: CQ02_04620.
- D-Alanine <=> Pyruvate. D-Alanine + 2-Oxoglutarate <=> Pyruvate + D-Glutamate (R01148, EC 2.6.1.21). Catalysed by D-alanine transaminase: CQ02_08290.
- D-Alanine => D-Alanyl-D-alanine. ATP + 2 D-Alanine <=> ADP + Orthophosphate + D-Alanyl-D-alanine (R01150, EC 6.3.2.4). Catalysed by D-alanine-D-alanine ligase: ddl (CQ02_04460).
- D-Alanine <=> Pyruvate. D-Amino acid + Pyruvate <=> 2-Oxo acid + D-Alanine (R01344, EC 2.6.1.21). Catalysed by D-alanine transaminase: CQ02_08290.
- D-Alanine => O-D-Alanyl-poly(ribitol phosphate). ATP + D-Alanine + Poly(ribitol phosphate) <=> AMP + Diphosphate + O-D-Alanyl-poly(ribitol phosphate) (R02718, EC 6.1.1.13). Catalysed by D-alanine--poly(phosphoribitol) ligase subunit 1: CQ02_05085; D-alanine--poly(phosphoribitol) ligase subunit 2: CQ02_05075.
- D-Glutamine => D-Glutamate. D-Glutamine + H2O <=> D-Glutamate + Ammonia (R01579, EC 3.5.1.2). Catalysed by phosphoribosylformylglycinamidine synthase subunit PurQ / glutaminase: CQ02_09185.
- D-Glutamate => UDP-N-acetylmuramoyl-L-alanyl-D-glutamate. ATP + UDP-N-acetylmuramoyl-L-alanine + D-Glutamate <=> ADP + Orthophosphate + UDP-N-acetylmuramoyl-L-alanyl-D-glutamate (R02783, EC 6.3.2.9). Catalysed by UDP-N-acetylmuramoylalanine--D-glutamate ligase: murD (CQ02_10555).
- L-Glutamate <=> D-Glutamate (R00260, EC 5.1.1.3). Catalysed by glutamate racemase: CQ02_06345.
- D-Phenylalanine <=> Phenylpyruvate. D-Phenylalanine + 2-Oxoglutarate <=> Phenylpyruvate + D-Glutamate (R01582, EC 2.6.1.21). Catalysed by D-alanine transaminase: CQ02_08290.
- LL-2,6-Diaminoheptanedioate <=> meso-2,6-Diaminoheptanedioate (R02735, EC 5.1.1.7). Catalysed by diaminopimelate epimerase: CQ02_10425.
- meso-2,6-Diaminoheptanedioate => L-Lysine. meso-2,6-Diaminoheptanedioate <=> L-Lysine + CO2 (R00451, EC 4.1.1.20). Catalysed by diaminopimelate decarboxylase: CQ02_10115.
- D-Lysine => 6-Amino-2-oxohexanoate. D-Lysine + 2-Oxo acid <=> 6-Amino-2-oxohexanoate + D-Amino acid (R02851, EC 2.6.1.21). Catalysed by D-alanine transaminase: CQ02_08290.

The pathway described above: D-Amino acid metabolism - Listeria monocytogenes NE dc2014
KEGG pathway lmok00470
Class: Metabolism > Metabolism of other amino acids
